Tryptophan metabolism in Escherichia coli EC1846
Subsystem of AGORA2 Escherichia coli EC1846, a genome-scale metabolic model of Escherichia coli EC1846, version 2.01. It holds 18 reactions and 25 genes.

1. 5-Hydroxy-L-Tryptophan Decarboxy-Lyase, EC 4.1.1.28
   5-hydroxy-L-tryptophan + H+ → CO2 + Serotonin  (cytosol)
   Genes: WP_001005582.1 or ECEC1846_RS02355

2. 5-Hydroxykynurenamine Decarboxy-Lyase, EC 4.1.1.28
   5-hydroxykynurenine + H+ → 5-Hydroxykynurenamine + CO2  (cytosol)
   Genes: WP_001005582.1 or ECEC1846_RS02355

3. Acetyl Coenzyme A C-Acetyltransferase, EC 2.3.1.9
   2 Acetyl-CoA ⇌ Acetoacetyl-CoA + CoA  (cytosol)
   Genes: (ECEC1846_RS10830 or ECEC1846_RS02920) or (ECEC1846_RS02920 or ECEC1846_RS08055 or WP_000656027.1 or ECEC1846_RS10830)

4. anthranilate synthase, EC 4.1.3.27
   chorismate + L-glutamine → anthranilate + L-glutamate + H+ + Pyruvate  (cytosol)
   Genes: 1005541.3.1690_2_5.peg or 1005541.3.1691_1.peg

5. anthranilate phosphoribosyltransferase, EC 2.4.2.18
   anthranilate + 5-Phospho-alpha-D-ribose 1-diphosphate → Diphosphate + N-(5-Phospho-D-ribosyl)anthranilate  (cytosol)
   Genes: 1005541.3.1690_2_5.peg

6. phosphoribosylanthranilate isomerase, EC 5.3.1.24
   N-(5-Phospho-D-ribosyl)anthranilate ⇌ 1-(2-Carboxyphenylamino)-1-deoxy-D-ribulose 5-phosphate  (cytosol)
   Genes: 1005541.3.1689_9_6.peg

7. indole-3-glycerol-phosphate synthase, EC 4.1.1.48
   1-(2-Carboxyphenylamino)-1-deoxy-D-ribulose 5-phosphate + H+ → C-(3-Indolyl)-glycerol 3-phosphate + CO2 + H2O  (cytosol)
   Genes: 1005541.3.1689_9_6.peg

8. tryptophan synthase (indoleglycerol phosphate), EC 4.2.1.20
   C-(3-Indolyl)-glycerol 3-phosphate + L-serine → Glyceraldehyde 3-phosphate + H2O + L-tryptophan  (cytosol)
   Genes: 1005541.3.1687_10.peg or 1005541.3.1688_11.peg

9. (1S,2R)-1-C-(indol-3-yl)glycerol 3-phosphate, EC 4.2.1.20
   C-(3-Indolyl)-glycerol 3-phosphate ⇌ Glyceraldehyde 3-phosphate + Indole  (cytosol)
   Genes: (ECEC1846_RS16945 and ECEC1846_RS16940) or ECEC1846_RS23240

10. tryptophan synthase (indole), EC 4.2.1.122, 4.2.1.20
   Indole + L-serine → H2O + L-tryptophan  (cytosol)
   Genes: (ECEC1846_RS16945 and ECEC1846_RS16940) or ECEC1846_RS23240

11. L-Tryptophan Decarboxy-Lyase, EC 4.1.1.28
   H+ + L-tryptophan → CO2 + Tryptamine  (cytosol)
   Genes: ECEC1846_RS02355 or WP_001005582.1

12. Tryptophan 2-monooxygenase, EC 1.13.12.3
   O2 + L-tryptophan → CO2 + H2O + Indole-3-acetamide  (cytosol)

13. Tryptophanase (L-tryptophan) irreversible
   H2O + L-tryptophan → Indole + Ammonium + Pyruvate  (cytosol)

14. anthranilate synthase 2, EC 4.1.3.27
   chorismate + Ammonium → anthranilate + H2O + H+ + Pyruvate  (cytosol)
   Genes: (ECEC1846_RS16925 and ECEC1846_RS16930) or (WP_000052201.1 or ECEC1846_RS23430)

15. 5-(2-Formylethyl)-4,6-dihydroxypicolinate: NADP+ Oxidoreductase
   5-(beta-Formylethyl)-4,6-dihydroxypicolinate + H2O + NADP+ ⇌ 5-(beta-Carboxyethyl)-4,6-dihydroxypicolinate + 2 H+ + NADPH  (cytosol)
   Genes: WP_000799956.1 or ECEC1846_RS05280

16. 5-(2-Formylethyl)-4,6-dihydroxypicolinate: NAD+ Oxidoreductase
   5-(beta-Formylethyl)-4,6-dihydroxypicolinate + H2O + NAD+ ⇌ 5-(beta-Carboxyethyl)-4,6-dihydroxypicolinate + 2 H+ + NADH  (cytosol)
   Genes: ECEC1846_RS05280 or WP_000799956.1

17. Catalase, EC 1.11.1.6
   2 3-hydroxyanthranilate + 4 O2 → Cinnavalininate + 2 Hydrogen peroxide + 4 H+ + 2 superoxide  (cytosol)
   Genes: ECEC1846_RS19270 or ECEC1846_RS14705 or WP_000488340.1 or ECEC1846_RS02420

18. Picolinic Acid Decarboxylase, EC 4.1.1.45
   cis,cis-2-amino-3-(3-oxoprop-1-enyl)but-2-enedioate + H+ → 2-aminomuconate 6-semialdehyde(1-) + CO2  (cytosol)
   Genes: WP_001301499.1

Genes: WP_001005582.1, ECEC1846_RS02355, ECEC1846_RS10830, ECEC1846_RS02920, ECEC1846_RS08055, WP_000656027.1, 1005541.3.1690_2_5.peg, 1005541.3.1691_1.peg, ECEC1846_RS16925, ECEC1846_RS16930, WP_000052201.1, ECEC1846_RS23430, WP_000799956.1, ECEC1846_RS05280, ECEC1846_RS19270, ECEC1846_RS14705, WP_000488340.1, ECEC1846_RS02420, 1005541.3.1689_9_6.peg, WP_001301499.1, 1005541.3.1687_10.peg, 1005541.3.1688_11.peg, ECEC1846_RS16945, ECEC1846_RS16940, ECEC1846_RS23240